A KEGG organism pathway
Organism: Thermotoga maritima Tma100 (Prokaryotes > Bacteria > Thermotogota > Thermotoga)
Derived from the reference map by orthology, which does not show that the pathway is active here.

[Genes]
THMB_1475: 30S ribosomal protein S1 [K02945]
THMB_0781: 30S ribosomal protein S2 [K02967]
THMB_1526: 30S ribosomal protein S3 [K02982]
THMB_1505: 30S ribosomal protein S4 [K02986]
THMB_1515: 30S ribosomal protein S5 [K02988]
THMB_0619: 30S ribosomal protein S6 [K02990]
THMB_1536: 30S ribosomal protein S7 [K02992]
THMB_1518: 30S ribosomal protein S8 [K02994]
THMB_1483: 30S ribosomal protein S9 [K02996]
THMB_1533: 30S ribosomal protein S10 [K02946]
THMB_1506: 30S ribosomal protein S11 [K02948]
THMB_1537: 30S ribosomal protein S12 [K02950]
THMB_1507: 30S ribosomal protein S13 [K02952]
THMB_1519: 30S ribosomal protein S14 type Z [K02954]
THMB_1369: 30S ribosomal protein S15 [K02956]
THMB_1601: 30S ribosomal protein S16 [K02959]
THMB_1523: 30S ribosomal protein S17 [K02961]
THMB_0621: 30S ribosomal protein S18 [K02963]
THMB_1528: 30S ribosomal protein S19 [K02965]
THMB_1698: 30S ribosomal protein S20 [K02968]
THMB_0465: 50S ribosomal protein L1 [K02863]
rplB (THMB_1529): 50S ribosomal protein L2 [K02886]
THMB_1532: 50S ribosomal protein L3 [K02906]
THMB_1531: 50S ribosomal protein L4 [K02926]
THMB_1520: 50S ribosomal protein L5 [K02931]
THMB_1517: 50S ribosomal protein L6 [K02933]
THMB_0467: 50S ribosomal protein L7 [K02935]
THMB_0885: 50S ribosomal protein L9 [K02939]
THMB_0466: 50S ribosomal protein L10 [K02864]
THMB_0464: 50S ribosomal protein L11 [K02867]
THMB_1484: 50S ribosomal protein L13 [K02871]
THMB_1522: 50S ribosomal protein L14 [K02874]
THMB_1513: 50S ribosomal protein L15 [K02876]
THMB_1525: 50S ribosomal protein L16 [K02878]
THMB_1503: 50S ribosomal protein L17 [K02879]
THMB_1516: 50S ribosomal protein L18 [K02881]
THMB_1606: 50S ribosomal protein L19 [K02884]
THMB_1632: 50S ribosomal protein L20 [K02887]
THMB_1488: 50S ribosomal protein L21 [K02888]
THMB_1527: 50S ribosomal protein L22 [K02890]
THMB_1530: 50S ribosomal protein L23 [K02892]
THMB_1521: 50S ribosomal protein L24 [K02895]
THMB_1668: 50S ribosomal protein L25 [K02897]
THMB_1486: 50S ribosomal protein L27 [K02899]
THMB_0262: 50S ribosomal protein L28 [K02902]
THMB_1524: 50S ribosomal protein L29 [K02904]
THMB_1514: 50S ribosomal protein L30 [K02907]
THMB_1726: 50S ribosomal protein L31 [K02909]
THMB_0146: 50S ribosomal protein L32 [K02911]
THMB_0460: 50S ribosomal protein L33 [K02913]
rpmH (THMB_1494): 50S ribosomal protein L34 [K02914]
THMB_1631: 50S ribosomal protein L35 [K02916]
THMB_1508: 50S ribosomal protein L36 [K02919]
THMB_0175: 16S ribosomal RNA [K01977]
THMB_0178: 23S ribosomal RNA [K01980]
THMB_0179: 5S ribosomal RNA [K01985]

Name of this pathway: Ribosome - Thermotoga maritima Tma100
KEGG pathway tmq03010
Class: Genetic Information Processing > Translation
